One subsystem of KBase model GCF_000217675.1, a genome-scale metabolic model of Vibrio anguillarum 775: 5 reactions and 3 genes.
The model file names no subsystems; reactions are grouped by the subsystem or pathway that their identifiers have in BiGG, VMH, KEGG or MetaCyc, so a group may be only a fragment of its pathway.

reaction | equation | compartment | EC | gene rule | PMID
L-lactate reversible transport via proton symport | H+ [extracellular space] + L-Lactate [extracellular space] ⇌ H+ [cytosol] + L-Lactate [cytosol] | several | - | VAA_RS15940 | -
phosphate transport in/out via three Na+ symporter | Phosphate [extracellular space] + 3 Na+ [extracellular space] ⇌ Phosphate [cytosol] + 3 Na+ [cytosol] | several | 2.A.58.-.- | VAA_RS11720 | -
Fucose 1-phosphate transport via phosphate antiport | 2 Phosphate [cytosol] + L-Fucose 1-phosphate [extracellular space] ⇌ 2 Phosphate [extracellular space] + L-Fucose 1-phosphate [cytosol] | several | - | VAA_RS15355 | -
Mannose-6-phosphate transport via phosphate antiport | 2 Phosphate [cytosol] + D-mannose-6-phosphate [extracellular space] ⇌ 2 Phosphate [extracellular space] + D-mannose-6-phosphate [cytosol] | several | - | VAA_RS15355 | -
calcium transport in/out via proton antiporter | Ca2+ [extracellular space] + H+ [cytosol] → Ca2+ [cytosol] + H+ [extracellular space] | several | 2.A.19.-.- | - | -

Genes: VAA_RS15940, VAA_RS11720, VAA_RS15355

Subsystem: Transport, extracellular